One subsystem of MAGs_co_1366 (ParkinsonLab/ChickenGIT_modeling), a genome-scale metabolic model of an organism or community that the file does not name: 58 reactions and 1 gene.

reaction | equation | compartment | EC | gene rule | PMID
Butanoate:CoA ligase (AMP-forming) | ATP + CoA + Butyrate => PPi + H+ + AMP + Butyryl-CoA | cytosol | 6.2.1.3 | - | -
Palmitate:CoA ligase (AMP-forming) | ATP + CoA + Palmitate => PPi + H+ + AMP + Palmitoyl-CoA | cytosol | 6.2.1.3 | - | -
(S)-3-Hydroxybutanoyl-CoA hydro-lyase | (S)-3-Hydroxybutyryl-CoA <=> H2O + Crotonyl-CoA | cytosol | 4.2.1.55 | - | -
(3R)-3-Hydroxybutanoyl-CoA hydro-lyase | (R)-3-Hydroxybutanoyl-CoA <=> H2O + Crotonyl-CoA | cytosol | 4.2.1.55 | - | -
rxn03874 | H2O + H+ + Crotonyl-CoA <=> 3-Hydroxybutanoyl-CoA | cytosol | 4.2.1.55 | - | -
3-Hydroxypropionyl-CoA hydro-lyase | 3-Hydroxypropanoyl-CoA <=> H2O + Acrylyl-CoA | cytosol | 4.2.1.17 | MAGs_co_1366_fna43_10146_10916 | -
3-Hydroxyisopentyl-CoA hydro-lyase | 3-Hydroxyisovaleryl-CoA <=> H2O + H+ + Dimethylacryloyl-CoA | cytosol | 4.2.1.17 | MAGs_co_1366_fna43_10146_10916 | -
(S)-3-Hydroxydodecanoyl-CoA hydro-lyase | (S)-3-Hydroxydodecanoyl-CoA <=> H2O + (2E)-Dodecenoyl-CoA | cytosol | 4.2.1.17 | MAGs_co_1366_fna43_10146_10916 | -
(2S,3S)-3-Hydroxy-2-methylbutanoyl-CoA hydro-liase | 2-methyl-3-hydroxy-butyryl-CoA <=> H2O + Tiglyl-CoA | cytosol | 4.2.1.17 | MAGs_co_1366_fna43_10146_10916 | -
Enoyl-CoA-hydratase-1 | H2O + H+ + Tiglyl-CoA <=> 3-Hydroxy-2-methyl-butyryl-CoA | cytosol | 4.2.1.17 | MAGs_co_1366_fna43_10146_10916 | -
(S)-3-Hydroxyisobutyryl-CoA hydro-lyase | H2O + Methacrylyl-CoA <=> (S)-3-Hydroxyisobutyryl-CoA | cytosol | 4.2.1.17 | MAGs_co_1366_fna43_10146_10916 | -
(S)-3-Hydroxyhexadecanoyl-CoA hydro-lyase | (S)-3-Hydroxyhexadecanoyl-CoA <=> H2O + (2E)-Hexadecenoyl-CoA | cytosol | 4.2.1.17 | MAGs_co_1366_fna43_10146_10916 | -
(S)-3-Hydroxytetradecanoyl-CoA hydro-lyase | (S)-3-Hydroxytetradecanoyl-CoA <=> H2O + (2E)-Tetradecenoyl-CoA | cytosol | 4.2.1.17 | MAGs_co_1366_fna43_10146_10916 | -
(S)-Hydroxydecanoyl-CoA hydro-lyase | (S)-Hydroxydecanoyl-CoA <=> H2O + (2E)-Decenoyl-CoA | cytosol | 4.2.1.17 | MAGs_co_1366_fna43_10146_10916 | -
(S)-Hydroxyoctanoyl-CoA hydro-lyase | (S)-Hydroxyoctanoyl-CoA <=> H2O + (2E)-Octenoyl-CoA | cytosol | 4.2.1.17 | MAGs_co_1366_fna43_10146_10916 | -
(S)-Hydroxyhexanoyl-CoA hydro-lyase | (S)-Hydroxyhexanoyl-CoA <=> H2O + (2E)-Hexenoyl-CoA | cytosol | 4.2.1.17 | MAGs_co_1366_fna43_10146_10916 | -
cis-2-Methyl-5-isopropylhexa-2,5-dienoyl-CoA hydro-lyase | H2O + cis-2-Methyl-5-isopropylhexa-2,5-dienoyl-CoA <=> 3-Hydroxy-2,6-dimethyl-5-methylene-heptanoyl-CoA | cytosol | 4.2.1.17 | MAGs_co_1366_fna43_10146_10916 | -
trans-2-Methyl-5-isopropylhexa-2,5-dienoyl-CoA hydro-lyase | H2O + trans-2-Methyl-5-isopropylhexa-2,5-dienoyl-CoA <=> 3-Hydroxy-2,6-dimethyl-5-methylene-heptanoyl-CoA | cytosol | 4.2.1.17 | MAGs_co_1366_fna43_10146_10916 | -
(3S)-3-hydroxyacyl-CoA hydro-lyase | H2O + 5-Carboxy-2-pentenoyl-CoA <=> H+ + (3S)-3-Hydroxyadipyl-CoA | cytosol | 4.2.1.17 | MAGs_co_1366_fna43_10146_10916 | -
FACOAL140(ISO) | ATP + CoA + fa1 => PPi + AMP + fa1coa | cytosol | 6.2.1.3 | - | -
FACOAL150(anteiso) | ATP + CoA + fa4 => PPi + AMP + fa4coa | cytosol | 6.2.1.3 | - | -
FACOAL150(ISO) | ATP + CoA + fa3 => PPi + AMP + fa3coa | cytosol | 6.2.1.3 | - | -
FACOAL160(ISO) | ATP + CoA + fa6 => PPi + AMP + fa6coa | cytosol | 6.2.1.3 | - | -
FACOAL170(anteiso) | ATP + CoA + fa12 => PPi + AMP + fa12coa | cytosol | 6.2.1.3 | - | -
FACOAL170(ISO) | ATP + CoA + fa11 => PPi + AMP + fa11coa | cytosol | 6.2.1.3 | - | -
acyl-coenzyme A ligase | ATP + CoA + Myristic acid => PPi + H+ + AMP + Myristoyl-CoA | cytosol | 6.2.1.3 | - | -
(3S)-3-Hydroxyacyl-CoA hydro-lyase | (S)-3-Hydroxyacyl-CoA <=> H2O + trans-2-Enoyl-CoA | cytosol | 4.2.1.17 | MAGs_co_1366_fna43_10146_10916 | -
(3R)-3-Hydroxyacyl-CoA hydro-lyase | (R)-3-Hydroxyacyl-CoA <=> H2O + cis-2,3-Dehydroacyl-CoA | cytosol | 4.2.1.17 | MAGs_co_1366_fna43_10146_10916 | -
rxn07679 | 3-Hydroxy-OPC8-CoA <=> H2O + trans-2-Enoyl-OPC8-CoA | cytosol | 4.2.1.17 | MAGs_co_1366_fna43_10146_10916 | -
rxn07683 | 3-Hydroxy-OPC6-CoA <=> H2O + trans-2-Enoyl-OPC6-CoA | cytosol | 4.2.1.17 | MAGs_co_1366_fna43_10146_10916 | -
rxn07687 | 3-Hydroxy-OPC4-CoA <=> H2O + trans-2-Enoyl-OPC4-CoA | cytosol | 4.2.1.17 | MAGs_co_1366_fna43_10146_10916 | -
3-hydroxy-5-methylhex-4-enoyl-CoA hydro-lyase | H2O + (2E)-5-Methylhexa-2,4-dienoyl-CoA <=> 3-Hydroxy-5-methylhex-4-enoyl-CoA | cytosol | 4.2.1.17 | MAGs_co_1366_fna43_10146_10916 | -
3-hydroxyacyl-CoA dehydratase (3-hydroxyoctadecanoyl-CoA) | (S)-3-Hydroxyoctadecanoyl-CoA <=> H2O + (2E)-Octadecenoyl-CoA | cytosol | 4.2.1.17 | MAGs_co_1366_fna43_10146_10916 | -
fatty-acid-CoA ligase (decanoate transport via vectoral Co-A coupling) | ATP [cytosol] + CoA [cytosol] + H+ [extracellular space] + Decanoate [extracellular space] => PPi [cytosol] + 2 H+ [cytosol] + AMP [cytosol] + Decanoyl-CoA [cytosol] | several | 6.2.1.3 | - | -
fatty-acid-CoA ligase (dodecanoate transport via vectoral Co-A coupling) | ATP [cytosol] + CoA [cytosol] + H+ [extracellular space] + ddca [extracellular space] => PPi [cytosol] + 2 H+ [cytosol] + AMP [cytosol] + Lauroyl-CoA [cytosol] | several | 6.2.1.3 | - | -
fatty-acid-CoA ligase (tetradecanoate transport via vectoral Co-A coupling) | ATP [cytosol] + CoA [cytosol] + H+ [extracellular space] + Myristic acid [extracellular space] => PPi [cytosol] + 2 H+ [cytosol] + AMP [cytosol] + Myristoyl-CoA [cytosol] | several | 6.2.1.3 | - | -
fatty-acid-CoA ligase (tetradecenoate transport via vectoral Co-A coupling) | ATP [cytosol] + CoA [cytosol] + H+ [extracellular space] + tetradecenoate [extracellular space] => PPi [cytosol] + H+ [cytosol] + AMP [cytosol] + Tetradecenoyl-CoA [cytosol] | several | 6.2.1.3 | - | -
fatty-acid-CoA ligase (hexadecanoate transport via vectoral Co-A coupling) | ATP [cytosol] + CoA [cytosol] + H+ [extracellular space] + Palmitate [extracellular space] => PPi [cytosol] + 2 H+ [cytosol] + AMP [cytosol] + Palmitoyl-CoA [cytosol] | several | 6.2.1.3 | - | -
fatty-acid-CoA ligase (hexadecenoate transport via vectoral Co-A coupling) | ATP [cytosol] + CoA [cytosol] + H+ [extracellular space] + hexadecenoate [extracellular space] => PPi [cytosol] + H+ [cytosol] + AMP [cytosol] + Hexadecenoyl-CoA [cytosol] | several | 6.2.1.3 | - | -
fatty-acid-CoA ligase (octadecanoate transport via vectoral Co-A coupling) | ATP [cytosol] + CoA [cytosol] + H+ [extracellular space] + ocdca [extracellular space] => PPi [cytosol] + 2 H+ [cytosol] + AMP [cytosol] + strcoa [cytosol] | several | 6.2.1.3 | - | -
fatty-acid-CoA ligase (octadecenoate transport via vectoral Co-A coupling) | ATP [cytosol] + CoA [cytosol] + H+ [extracellular space] + octadecenoate [extracellular space] => PPi [cytosol] + H+ [cytosol] + AMP [cytosol] + Octadecenoyl-CoA [cytosol] | several | 6.2.1.3 | - | -
fatty-acid-CoA ligase (hexanoate transport via vectoral Co-A coupling) | ATP [cytosol] + CoA [cytosol] + H+ [extracellular space] + Hexanoate [extracellular space] => PPi [cytosol] + 2 H+ [cytosol] + AMP [cytosol] + Hexanoyl-CoA [cytosol] | several | 6.2.1.3 | - | -
fatty-acid-CoA ligase (octanoate transport via vectoral Co-A coupling) | ATP [cytosol] + CoA [cytosol] + H+ [extracellular space] + octanoate [extracellular space] => PPi [cytosol] + 2 H+ [cytosol] + AMP [cytosol] + Octanoyl-CoA [cytosol] | several | 6.2.1.3 | - | -
octanoyl-CoA ligase | ATP + CoA + octanoate => PPi + H+ + AMP + Octanoyl-CoA | cytosol | 6.2.1.3 | - | -
fatty-acid--CoA ligase (octadecynoate) | ATP + CoA + octadecynoate => PPi + AMP + Octadecynoyl-CoA | cytosol | 6.2.1.3 | - | -
acyl-coenzyme A ligase | ATP + CoA + ocdca => PPi + H+ + AMP + strcoa | cytosol | 6.2.1.3 | - | -
acyl-coenzyme A ligase | ATP + CoA + ddca => PPi + H+ + AMP + Lauroyl-CoA | cytosol | 6.2.1.3 | - | -
fatty-acid--CoA ligase (decanoate), peroxisomal | ATP + CoA + Decanoate => PPi + H+ + AMP + Decanoyl-CoA | cytosol | 6.2.1.3 | - | -
fatty-acid--CoA ligase (Iso-C16:1) | ATP + CoA + Fatty acid (Iso-C16:1) <=> PPi + H+ + AMP + Iso-C16:1 CoA | cytosol | 6.2.1.3 | - | -
fatty-acid--CoA ligase (anteiso-C17:1) | ATP + CoA + Fatty acid (Anteiso-C17:1) <=> PPi + H+ + AMP + Anteiso-C17:1 CoA | cytosol | 6.2.1.3 | - | -
fatty-acid--CoA ligase (Iso-C17:1) | ATP + CoA + Fatty acid (Iso-C17:1) <=> PPi + H+ + AMP + Iso-C17:1 CoA | cytosol | 6.2.1.3 | - | -
fatty-acid--CoA ligase (Iso-C14:0) | ATP + CoA + fa1 => PPi + AMP + Iso-C14:0 CoA | cytosol | 6.2.1.3 | - | -
fatty-acid--CoA ligase (anteiso-C15:0) | ATP + CoA + fa4 => PPi + AMP + Anteiso-C15:0 CoA | cytosol | 6.2.1.3 | - | -
fatty-acid--CoA ligase (Iso-C15:0) | ATP + CoA + fa3 => PPi + AMP + Iso-C15:0 CoA | cytosol | 6.2.1.3 | - | -
fatty-acid--CoA ligase (Iso-C16:0) | ATP + CoA + fa6 => PPi + AMP + Iso-C16:0 CoA | cytosol | 6.2.1.3 | - | -
fatty-acid--CoA ligase (Iso-C17:0) | ATP + CoA + fa11 => PPi + AMP + Iso-C17:0 CoA | cytosol | 6.2.1.3 | - | -
Enoyl-CoA hydratase | H2O + H+ + Methacrylyl-CoA <=> 3-Hydroxyisobutyryl-CoA | cytosol | 4.2.1.17 | MAGs_co_1366_fna43_10146_10916 | -
acyl coa transferase (c18:1(c9)) | ATP + CoA + Oleate => PPi + H+ + AMP + cis-octadec-9-enoyl-coa | cytosol | 6.2.1.3 | - | -

Subsystem: oleate beta-oxidation